One subsystem of 2775506928_genes (wtscott31/megasphaera-mjr8396c-gem), a genome-scale metabolic model of Megasphaera sp. MJR8396C: 3 reactions and 1 gene.

1. propanoyl-CoA:formate C-propanoyltransferase, EC 2.3.1.54
   CoA + 2-Oxobutyrate => Formate + Propionyl-CoA  (cytosol)
   KEGG R06987; MetaNetX MNXR102135

2. Acetyl-CoA:formate C-acetyltransferase, EC 2.3.1.54
   Pyruvate + CoA => Acetyl-CoA + Formate  (cytosol)
   Genes: 2776382647
   KEGG R00212; MetaNetX MNXR102514

3. pyruvate ferredoxin oxidoreductase, EC 1.2.7.1
   H+ + CO2 + Acetyl-CoA + 2 Reducedferredoxin <=> Pyruvate + CoA + 2 Oxidizedferredoxin  (cytosol)

Subsystem: reductive monocarboxylic acid cycle